bin7.fa_assembly.RAST.mdl (vicru93/Community-scale-metabolic-modelling-in-AD): Valine, leucine and isoleucine degradation
Organism: an organism or community that the file does not name
16 reactions and 12 genes.
The model file names no subsystems; reactions are grouped by the subsystem or pathway that their identifiers have in BiGG, VMH, KEGG or MetaCyc, so a group may be only a fragment of its pathway.

- NAD + 2-methyl-3-hydroxy-butyryl-CoA <=> NADH + H+ + 2-Methylacetoacetyl-CoA in the cytosol. (2S,3S)-3-hydroxy-2-methylbutanoyl-CoA:NAD+ oxidoreductase (EC 1.1.1.35, 1.1.1.178), encoded by bin7.fa_assembly.RAST.CDS.2307. Rhea 13284; KEGG R04203; MetaNetX MNXR100550.
- Acetyl-CoA + Propionyl-CoA <=> CoA + 2-Methylacetoacetyl-CoA in the cytosol. acetyl-CoA:propanoyl-CoA 2-C-acetyltransferase (EC 2.3.1.9, 2.3.1.16), encoded by bin7.fa_assembly.RAST.CDS.499 and bin7.fa_assembly.RAST.CDS.497. Rhea 30722; KEGG R00927; MetaNetX MNXR95195.
- HMG-CoA <=> H2O + 3-Methylglutaconyl-CoA in the cytosol. (S)-3-Hydroxy-3-methylglutaryl-CoA hydro-lyase (trans-3-methylglutaconyl-CoA-forming) (EC 4.2.1.18), encoded by bin7.fa_assembly.RAST.CDS.1026 and bin7.fa_assembly.RAST.CDS.1026_mRNA. Rhea 21539; KEGG R02085; MetaNetX MNXR107307.
- H2O + Methacrylyl-CoA <=> (S)-3-Hydroxyisobutyryl-CoA in the cytosol. (S)-3-Hydroxyisobutyryl-CoA hydro-lyase (EC 4.2.1.17), encoded by bin7.fa_assembly.RAST.CDS.3097_mRNA and bin7.fa_assembly.RAST.CDS.3097. KEGG R04224; MetaNetX MNXR138263.
- 2-methyl-3-hydroxy-butyryl-CoA <=> H2O + Tiglyl-CoA in the cytosol. (2S,3S)-3-Hydroxy-2-methylbutanoyl-CoA hydro-liase (EC 4.2.1.17), encoded by bin7.fa_assembly.RAST.CDS.3097_mRNA and bin7.fa_assembly.RAST.CDS.3097. Rhea 31122; KEGG R04204; MetaNetX MNXR97894.
- Succinyl-CoA => L-methylmalonyl-CoA in the cytosol. (R)-Methylmalonyl-CoA CoA-carbonylmutase (EC 5.4.99.2), encoded by bin7.fa_assembly.RAST.CDS.2607 and bin7.fa_assembly.RAST.CDS.2607_mRNA. Rhea 22891; KEGG R00833; MetaNetX MNXR101661.
- ATP + H2CO3 + Dimethylacryloyl-CoA => ADP + Phosphate + H+ + 3-Methylglutaconyl-CoA in the cytosol. 3-Methylcrotonoyl-CoA:carbon-dioxide ligase (ADP-forming) (EC 6.4.1.4), encoded by bin7.fa_assembly.RAST.CDS.1025 and bin7.fa_assembly.RAST.CDS.1025_mRNA. Rhea 13592, 13590; KEGG R04138; MetaNetX MNXR101411.
- L-Glutamate + 3MOP => 2-Oxoglutarate + L-Isoleucine in the cytosol. L-Isoleucine:2-oxoglutarate aminotransferase (EC 2.6.1.42), no gene assigned. Rhea 24804; KEGG R02199; MetaNetX MNXR96228.
- L-Glutamate + 3-Methyl-2-oxobutanoate => 2-Oxoglutarate + L-Valine in the cytosol. L-Valine:2-oxoglutarate aminotransferase (EC 2.6.1.6, 2.6.1.42), no gene assigned. Rhea 24816; KEGG R01214; MetaNetX MNXR96230.
- L-Glutamate + 4MOP => 2-Oxoglutarate + L-Leucine in the cytosol. L-Leucine:2-oxoglutarate aminotransferase (EC 2.6.1.6, 2.6.1.42, 2.6.1.67), no gene assigned. Rhea 18324; KEGG R01090; MetaNetX MNXR96229.
- Lipoamide + 2-Methyl-1-hydroxypropyl-TPP <=> TPP + S-(2-Methylpropionyl)-dihydrolipoamide in the cytosol. rxn07431 (EC 1.2.4.4), encoded by bin7.fa_assembly.RAST.CDS.2719. KEGG R07600; MetaNetX MNXR111208, MNXR142260.
- TPP + H+ + 3MOP => CO2 + 2-Methyl-1-hydroxybutyl-TPP in the cytosol. rxn07434 (EC 1.2.4.4), encoded by bin7.fa_assembly.RAST.CDS.2719. KEGG R07603; MetaNetX MNXR101697, MNXR142263.
- Lipoamide + 2-Methyl-1-hydroxybutyl-TPP <=> TPP + S-(2-Methylbutanoyl)-dihydrolipoamide-E in the cytosol. rxn07435 (EC 1.2.4.4), encoded by bin7.fa_assembly.RAST.CDS.2719. KEGG R07604; MetaNetX MNXR111210, MNXR142264.
- Lipoamide + 3-Methyl-1-hydroxybutyl-TPP <=> TPP + S-(3-Methylbutanoyl)-dihydrolipoamide-E in the cytosol. rxn07433 (EC 1.2.4.4), encoded by bin7.fa_assembly.RAST.CDS.2719. KEGG R07602; MetaNetX MNXR142262, MNXR111209.
- TPP + H+ + 3-Methyl-2-oxobutanoate => CO2 + 2-Methyl-1-hydroxypropyl-TPP in the cytosol. rxn07430 (EC 1.2.4.4), encoded by bin7.fa_assembly.RAST.CDS.2719. KEGG R07599; MetaNetX MNXR142259, MNXR101693.
- TPP + H+ + 4MOP => CO2 + 3-Methyl-1-hydroxybutyl-TPP in the cytosol. rxn07432 (EC 1.2.4.4), encoded by bin7.fa_assembly.RAST.CDS.2719. KEGG R07601; MetaNetX MNXR142261, MNXR101698.

Genes: bin7.fa_assembly.RAST.CDS.2719, bin7.fa_assembly.RAST.CDS.2307, bin7.fa_assembly.RAST.CDS.1026, bin7.fa_assembly.RAST.CDS.1026_mRNA, bin7.fa_assembly.RAST.CDS.3097_mRNA, bin7.fa_assembly.RAST.CDS.3097, bin7.fa_assembly.RAST.CDS.2607, bin7.fa_assembly.RAST.CDS.2607_mRNA, bin7.fa_assembly.RAST.CDS.1025, bin7.fa_assembly.RAST.CDS.1025_mRNA, bin7.fa_assembly.RAST.CDS.499, bin7.fa_assembly.RAST.CDS.497